bin_024 (David-Lee86/min-com-choc): 5-methoxybenzimidazolyl adenosylcobamide biosynthesis from adenosylcobinamide-GDP
Organism: an organism or community that the file does not name
3 reactions and 4 genes.

- β-nicotinate D-ribonucleotide + 5-methoxybenzimidazole → 5-methoxybenzimidazole ribotide phosphate + nicotinate + H+ in the cytosol. RXN-19300, encoded by (bin_024_contig65_60290_60796_-) or (bin_024_contig65_60948_61346_-).
- adenosylcobinamide-GDP + 5-methoxybenzimidazole ribotide phosphate → Coα-[α-(5-methoxybenzimidazolyl)]-Coβ-adenosylcobamide 5'-phosphate + GMP + H+ in the cytosol. RXN-19304, encoded by bin_024_contig65_59569_60285_-.
- Coα-[α-(5-methoxybenzimidazolyl)]-Coβ-adenosylcobamide 5'-phosphate + H2O → Coα-[α-(5-methoxybenzimidazolyl)]-Coβ-adenosylcobamide + phosphate in the cytosol. RXN-19323, encoded by bin_024_contig4_57375_58064_+.